Mannan Metabolism in an organism or community that the file does not name
Subsystem of SRR9222209.asm1 (Gibbons-Lab/2021_microbiome_course_data), a genome-scale metabolic model of an organism or community that the file does not name. It holds 7 reactions and 1 gene.
The model file names no subsystems; reactions are grouped by the subsystem or pathway that their identifiers have in BiGG, VMH, KEGG or MetaCyc, so a group may be only a fragment of its pathway.

reaction | equation | compartment | EC | gene rule | PMID
GALMAN4: Hydrolysis of galactomannan | Galactomannan(n=4 repeat units mannose, alpha-1,4 man) + 3 H2O => D-Galactose + 3 D-Mannose | cytosol | - | k141_129_16 | -
GALMAN6: Hydrolysis of galactomannan | Galactomannan(n=6 repeat units mannose, alpha-1,4 man) + 5 H2O => 2 D-Galactose + 4 D-Mannose | cytosol | - | k141_129_16 | -
GLCMAN4: Hydrolysis of glucomannan | Glucomannan (n=4 repeat units, glc beta-1,4 man) + 3 H2O => D-Glucose + 3 D-Mannose | cytosol | - | k141_129_16 | -
GLCMAN6: Hydrolysis of glucomannan | Glucomannan (n=6 repeat units, glc beta-1,4 man) + 5 H2O => 2 D-Glucose + 4 D-Mannose | cytosol | - | k141_129_16 | -
MANA3: Mannase | H2O + Mannotetraose => D-Mannose + Mannotriose (beta-1,4) | cytosol | - | k141_129_16 | -
MANA2: Mannase | H2O + Mannotriose (beta-1,4) => D-Mannose + Mannobiose (beta-1,4) | cytosol | - | k141_129_16 | -
MANA1: Mannase | H2O + Mannobiose (beta-1,4) => 2 D-Mannose | cytosol | - | k141_129_16 | -